JX_bin_9_pep (JianfengLiu1/Biohydrogen_GEMs_iMeta): Glyoxylate and dicarboxylate metabolism
Organism: an organism or community that the file does not name
3 reactions and 3 genes.
The model file names no subsystems; reactions are grouped by the subsystem or pathway that their identifiers have in BiGG, VMH, KEGG or MetaCyc, so a group may be only a fragment of its pathway.

- 4 Hydroxy 2 oxoglutarate <=> Glyoxylate + Pyruvate in the cytosol. 2-dehydro-3-deoxy-phosphogluconate aldolase (EC 4.1.3.16, 4.1.3.42), encoded by JX_bin_9_GM000312 or JX_bin_9_GM001158.
- Glyoxylate + L-Serine <=> Glycine + Hydroxypyruvate in the cytosol. Serine-glyoxilate aminotransferase (EC 2.6.1.45), no gene assigned.
- 2-Hydroxy-3-oxopropanoate + H+ + NADPH => (R)-Glycerate + NADP+ in the cytosol. Tartronate semialdehyde reductase (NADP), encoded by JX_bin_9_GM000259.

Genes: JX_bin_9_GM000312, JX_bin_9_GM001158, JX_bin_9_GM000259